Pathway: Carbon fixation pathways in prokaryotes - Exiguobacterium sp. N4-1P
KEGG pathway exi00720
Organism: Exiguobacterium sp. N4-1P (Prokaryotes > Bacteria > Bacilli > Exiguobacterium)
Projected from a reference pathway through KEGG orthologs, so not all of it need apply to this organism.
Only part of this genome's gene assignments is listed here.
Class: Metabolism > Energy metabolism

[Reductive citrate cycle (Arnon-Buchanan cycle) (module M00173, partly present)]
(1) Acetyl-CoA => Pyruvate. 2 Reduced ferredoxin + Acetyl-CoA + CO2 + 2 H+ <=> 2 Oxidized ferredoxin + Pyruvate + CoA (R01196, EC 1.2.7.11). Catalysed by 2-oxoglutarate/2-oxoacid ferredoxin oxidoreductase subunit beta: A0126_05200.
(2) Pyruvate => Phosphoenolpyruvate. Reaction R00199 or R00206.
(3) Phosphoenolpyruvate => Oxaloacetate. Reaction R00345.
(4) Oxaloacetate => (S)-Malate. (S)-Malate + NAD+ <=> Oxaloacetate + NADH + H+ (R00342, EC 1.1.1.37). Catalysed by malate dehydrogenase: mdh (A0126_10860).
(5) (S)-Malate <=> Fumarate. (S)-Malate <=> Fumarate + H2O (R01082, EC 4.2.1.2). Catalysed by fumarate hydratase, class II: fumC (A0126_08575).
(6) Fumarate <=> Succinate. Quinone + Succinate <=> Hydroquinone + Fumarate (R02164, EC 1.3.5.1). Catalysed by succinate dehydrogenase flavoprotein subunit: A0126_10610; succinate dehydrogenase iron-sulfur subunit: A0126_10605.
(7) Succinate => Succinyl-CoA. Reaction R00405.
(8) Succinyl-CoA => 2-Oxoglutarate. 2 Reduced ferredoxin + Succinyl-CoA + CO2 + 2 H+ <=> 2 Oxidized ferredoxin + 2-Oxoglutarate + CoA (R01197, EC 1.2.7.11, 1.2.7.3). Catalysed by 2-oxoglutarate/2-oxoacid ferredoxin oxidoreductase subunit beta: A0126_05200.
(9) 2-Oxoglutarate => Isocitrate. Isocitrate + NADP+ <=> 2-Oxoglutarate + CO2 + NADPH + H+ (R00267, EC 1.1.1.42). Catalysed by isocitrate dehydrogenase: A0126_10865.
(10) Isocitrate => cis-Aconitate. Isocitrate <=> cis-Aconitate + H2O (R01900, EC 4.2.1.3). Catalysed by aconitate hydratase A / 2-methylisocitrate dehydratase: acnA (A0126_05705).
(11) cis-Aconitate => Citrate. Citrate <=> cis-Aconitate + H2O (R01325, EC 4.2.1.3). Catalysed by aconitate hydratase A / 2-methylisocitrate dehydratase: acnA.
(12) Citrate => (3S)-Citryl-CoA. Reaction R01322.
(13) (3S)-Citryl-CoA => Oxaloacetate + Acetyl-CoA. Reaction R00354.

[Further reactions]
* Acetyl-CoA => Malonyl-CoA. ATP + Acetyl-CoA + HCO3- <=> ADP + Orthophosphate + Malonyl-CoA (R00742, EC 6.4.1.2). Catalysed by acetyl-CoA carboxylase, biotin carboxylase subunit: accC (A0126_04570); acetyl-CoA carboxylase biotin carboxyl carrier protein: accB (A0126_04565).
* Acetyl-CoA <=> Acetyl phosphate. Acetyl-CoA + Orthophosphate <=> CoA + Acetyl phosphate (R00230, EC 2.3.1.8). Catalysed by phosphate acetyltransferase: pta (A0126_01120).

[Modules complete in this genome]
* Phosphate acetyltransferase-acetate kinase pathway, acetyl-CoA => acetate (M00579)
